Metabolic pathways - Deinococcus radiophilus (part 6 of 6)
KEGG pathway drd01100
Organism: Deinococcus radiophilus (Prokaryotes > Bacteria > Deinococcota > Deinococcus)
Genes are placed on KEGG's reference pathway by orthology. The organism may not use every step.

## Further reactions
* 3-Oxopimeloyl-CoA <=> Glutaryl-CoA. 3-Oxopimeloyl-CoA + CoA <=> Glutaryl-CoA + Acetyl-CoA (R05586, EC 2.3.1.16). Catalysed by acetyl-CoA acyltransferase: LMT64_00730.
* Biotin <=> Biotinyl-5'-AMP. ATP + Biotin <=> Diphosphate + Biotinyl-5'-AMP (R01074, EC 6.3.4.15). Catalysed by BirA family transcriptional regulator, biotin operon repressor / biotin---[acetyl-CoA-carboxylase] ligase: LMT64_05800.
* Biotinyl-5'-AMP <=> Holo-[carboxylase]. Biotinyl-5'-AMP + Apo-[carboxylase] <=> AMP + Holo-[carboxylase] (R05145, EC 6.3.4.15). Catalysed by BirA family transcriptional regulator, biotin operon repressor / biotin---[acetyl-CoA-carboxylase] ligase: LMT64_05800.
* HCO3- <=> CO2. HCO3- + H+ <=> CO2 + H2O (R10092, EC 4.2.1.1). Catalysed by carbonic anhydrase: LMT64_08670.
* Starch <=> alpha-D-Glucose. Starch + H2O <=> D-Glucose + Starch (R01790, EC 3.2.1.3). Catalysed by glucoamylase: LMT64_05220.
* Maltose <=> D-Glucose. Amylose + n D-Glucose <=> n Maltose (R05196, EC 2.4.1.25). Catalysed by 4-alpha-glucanotransferase: malQ.
* Tetrahydrobiopterin <=> 7,8-Dihydrobiopterin. Tetrahydrobiopterin + NADP+ <=> 7,8-Dihydrobiopterin + NADPH + H+ (R11765, EC 1.5.1.3). Catalysed by dihydrofolate reductase: LMT64_00235.
* O-Acetyl-L-serine <=> S-Sulfo-L-cysteine. O-Acetyl-L-serine + Thiosulfate <=> S-Sulfo-L-cysteine + Acetate (R03132, EC 2.5.1.144). Catalysed by S-sulfo-L-cysteine synthase (O-acetyl-L-serine-dependent): cysM (LMT64_11475).
* Naringenin <=> Naringenin 7-O-beta-D-glucoside. Naringenin 7-O-beta-D-glucoside + H2O <=> Naringenin + beta-D-Glucose (R13081, EC 3.2.1.21). Catalysed by beta-glucosidase: LMT64_11650.
* Tyramine <=> 4-Hydroxyphenylacetaldehyde. Tyramine + H2O + Oxygen <=> 4-Hydroxyphenylacetaldehyde + Ammonia + Hydrogen peroxide (R02382, EC 1.4.3.4). Catalysed by monoamine oxidase: LMT64_11460.
* (S)-4-Hydroxymandelonitrile <=> Dhurrin. Dhurrin + H2O <=> (S)-4-Hydroxymandelonitrile + beta-D-Glucose (R10035, EC 3.2.1.21). Catalysed by beta-glucosidase: LMT64_11650.
* Reduced FMN <=> Prenylated FMNH2. Dimethylallyl phosphate + Reduced FMN <=> Prenylated FMNH2 + Orthophosphate (R11225, EC 2.5.1.129). Catalysed by flavin prenyltransferase: LMT64_06710.
* 2-Hydroxyhepta-2,4-dienedioate <=> 2,4-Dihydroxyhept-2-enedioate. 2-Hydroxyhepta-2,4-dienedioate + H2O <=> 2,4-Dihydroxyhept-2-enedioate (R06897, EC 4.2.1.-). Catalysed by 2-oxo-hept-3-ene-1,7-dioate hydratase: hpaH (LMT64_10885).
* 2-Oxohept-3-enedioate <=> 2,4-Dihydroxyhept-2-enedioate. 2-Oxohept-3-enedioate + H2O <=> 2,4-Dihydroxyhept-2-enedioate (R04132, EC 4.2.1.-). Catalysed by 2-oxo-hept-3-ene-1,7-dioate hydratase: hpaH.
* D-Galacturonate <=> D-Galactaro-1,5-lactone. D-Galacturonate + NAD+ <=> D-Galactaro-1,5-lactone + NADH + H+ (R10841, EC 1.1.1.203). Catalysed by uronate dehydrogenase: LMT64_12515.
* Molybdoenzyme molybdenum cofactor <=> Guanylyl molybdenum cofactor. Molybdoenzyme molybdenum cofactor + GTP <=> Guanylyl molybdenum cofactor + Diphosphate (R11581, EC 2.7.7.77). Catalysed by molybdenum cofactor guanylyltransferase: LMT64_01645.
* Molybdoenzyme molybdenum cofactor <=> Cytidylyl molybdenum cofactor. Molybdoenzyme molybdenum cofactor + CTP <=> Cytidylyl molybdenum cofactor + Diphosphate (R11582, EC 2.7.7.76). Catalysed by molybdenum cofactor cytidylyltransferase: LMT64_10940.
* Dopamine <=> 3,4-Dihydroxyphenylacetaldehyde. Dopamine + H2O + Oxygen <=> 3,4-Dihydroxyphenylacetaldehyde + Ammonia + Hydrogen peroxide (R04300, EC 1.4.3.4). Catalysed by monoamine oxidase: LMT64_11460.
* 3-Methoxytyramine <=> 3-Methoxy-4-hydroxyphenylacetaldehyde. 3-Methoxytyramine + H2O + Oxygen <=> 3-Methoxy-4-hydroxyphenylacetaldehyde + Hydrogen peroxide + Ammonia (R04890, EC 1.4.3.4). Catalysed by monoamine oxidase: LMT64_11460.
* Propanoate <=> Propanoyl-CoA. ATP + Propanoate + CoA <=> AMP + Diphosphate + Propanoyl-CoA (R00925, EC 6.2.1.1). Catalysed by acetyl-CoA synthetase: acs, LMT64_02425, LMT64_06260.
* Propanoate <=> Propanoyl phosphate. ATP + Propanoate <=> ADP + Propanoyl phosphate (R01353, EC 2.7.2.1). Catalysed by acetate kinase: LMT64_00145.
* D-Tagatose 6-phosphate <=> D-Tagatose 1,6-bisphosphate. D-Tagatose 6-phosphate + ATP <=> D-Tagatose 1,6-bisphosphate + ADP (R03236, EC 2.7.1.11). Catalysed by 6-phosphofructokinase 1: pfkA.
* D-Tagatose 6-phosphate <=> D-Tagatose 1,6-bisphosphate. CTP + D-Tagatose 6-phosphate <=> CDP + D-Tagatose 1,6-bisphosphate (R03237, EC 2.7.1.11). Catalysed by 6-phosphofructokinase 1: pfkA.
* D-Tagatose 6-phosphate <=> D-Tagatose 1,6-bisphosphate. UTP + D-Tagatose 6-phosphate <=> UDP + D-Tagatose 1,6-bisphosphate (R03238, EC 2.7.1.11). Catalysed by 6-phosphofructokinase 1: pfkA.
* D-Tagatose 6-phosphate <=> D-Tagatose 1,6-bisphosphate. ITP + D-Tagatose 6-phosphate <=> IDP + D-Tagatose 1,6-bisphosphate (R03239, EC 2.7.1.11). Catalysed by 6-phosphofructokinase 1: pfkA.
* myo-Inositol 4-phosphate <=> myo-Inositol. myo-Inositol 4-phosphate + H2O <=> myo-Inositol + Orthophosphate (R01186, EC 3.1.3.25). Catalysed by myo-inositol-1(or 4)-monophosphatase: LMT64_04465.
* Agmatine <=> N-Carbamoylputrescine. Agmatine + H2O <=> N-Carbamoylputrescine + Ammonia (R01416, EC 3.5.3.12). Catalysed by agmatine deiminase: LMT64_09895.
* N-Carbamoylputrescine <=> Putrescine. N-Carbamoylputrescine + H2O <=> Putrescine + CO2 + Ammonia (R01152, EC 3.5.1.53). Catalysed by N-carbamoylputrescine amidase: aguB (LMT64_00685).
* Agmatine <=> N1-[(S)-3-amino-3-carboxypropyl]agmatine. N1-[(S)-3-amino-3-carboxypropyl]agmatine + NADP+ + H2O <=> Agmatine + L-Aspartate 4-semialdehyde + NADPH + H+ (R13291, EC 1.5.1.55). Catalysed by carboxyaminopropylagmatine dehydrogenase: LMT64_04595.
* N1-[(S)-3-amino-3-carboxypropyl]agmatine <=> N1-(3-Aminopropyl)agmatine. N1-[(S)-3-amino-3-carboxypropyl]agmatine <=> N1-(3-Aminopropyl)agmatine + CO2 (R13284, EC 4.1.1.127). Catalysed by carboxyaminopropylagmatine decarboxylase: nspC (LMT64_09810).
* 5-Hydroxy-N-formylkynurenine <=> 5-Hydroxykynurenine. 5-Hydroxy-N-formylkynurenine + H2O <=> 5-Hydroxykynurenine + Formate (R04911, EC 3.5.1.9). Catalysed by arylformamidase: LMT64_12215.
* L-Noradrenaline <=> 3,4-Dihydroxymandelaldehyde. L-Noradrenaline + H2O + Oxygen <=> 3,4-Dihydroxymandelaldehyde + Ammonia + Hydrogen peroxide (R02532, EC 1.4.3.4). Catalysed by monoamine oxidase: LMT64_11460.
* 3,4-Dihydroxymandelaldehyde <=> L-Adrenaline. L-Adrenaline + H2O + Oxygen <=> 3,4-Dihydroxymandelaldehyde + Methylamine + Hydrogen peroxide (R02919, EC 1.4.3.4). Catalysed by monoamine oxidase: LMT64_11460.
* L-Metanephrine <=> 3-Methoxy-4-hydroxyphenylglycolaldehyde. L-Metanephrine + H2O + Oxygen <=> 3-Methoxy-4-hydroxyphenylglycolaldehyde + Hydrogen peroxide + Methylamine (R04894, EC 1.4.3.4). Catalysed by monoamine oxidase: LMT64_11460.
* L-Normetanephrine <=> 3-Methoxy-4-hydroxyphenylglycolaldehyde. L-Normetanephrine + H2O + Oxygen <=> 3-Methoxy-4-hydroxyphenylglycolaldehyde + Ammonia + Hydrogen peroxide (R04893, EC 1.4.3.4). Catalysed by monoamine oxidase: LMT64_11460.
* L-Glutamate 5-semialdehyde <=> L-Glutamate. L-Glutamate 5-semialdehyde + NAD+ + H2O <=> L-Glutamate + NADH + H+ (R00245, EC 1.2.1.88). Catalysed by 1-pyrroline-5-carboxylate dehydrogenase: pruA.
* 3'-Phosphoadenylyl sulfate <=> Adenylyl sulfate. 3'-Phosphoadenylyl sulfate + H2O <=> Adenylyl sulfate + Orthophosphate (R00508, EC 3.1.3.7). Catalysed by bifunctional oligoribonuclease and PAP phosphatase NrnA: LMT64_05575.
* UDP-L-arabinose <=> UDP-L-arabinofuranose (R09009, EC 5.4.99.9). Catalysed by UDP-galactopyranose mutase: glf.
* sn-Glycerol 3-phosphate <=> Glycerone phosphate. sn-Glycerol 3-phosphate + NAD+ <=> Glycerone phosphate + NADH + H+ (R00842, EC 1.1.1.94). Catalysed by glycerol-3-phosphate dehydrogenase (NAD(P)+): LMT64_08475.
* sn-Glycerol 3-phosphate <=> Glycerone phosphate. sn-Glycerol 3-phosphate + NADP+ <=> Glycerone phosphate + NADPH + H+ (R00844, EC 1.1.1.94). Catalysed by glycerol-3-phosphate dehydrogenase (NAD(P)+): LMT64_08475.
* sn-Glycerol 3-phosphate <=> Glycerol. ATP + Glycerol <=> ADP + sn-Glycerol 3-phosphate (R00847, EC 2.7.1.30). Catalysed by glycerol kinase: glpK (LMT64_05065).
* sn-Glycerol 3-phosphate <=> Glycerone phosphate. sn-Glycerol 3-phosphate + FAD <=> Glycerone phosphate + FADH2 (R00848, EC 1.1.5.3). Catalysed by glycerol-3-phosphate dehydrogenase: LMT64_05070.
* sn-Glycerol 3-phosphate <=> 1-Acyl-sn-glycerol 3-phosphate. Acyl phosphate + sn-Glycerol 3-phosphate <=> 1-Acyl-sn-glycerol 3-phosphate + Orthophosphate (R12241, EC 2.3.1.275). Catalysed by acyl phosphate:glycerol-3-phosphate acyltransferase: plsY (LMT64_04705), LMT64_07250.
* 1,2-Diacyl-sn-glycerol <=> Phosphatidate. ATP + 1,2-Diacyl-sn-glycerol <=> ADP + Phosphatidate (R02240, EC 2.7.1.107). Catalysed by diacylglycerol kinase (ATP): LMT64_10425.
* 1,2-Diacyl-sn-glycerol <=> 3-D-Glucosyl-1,2-diacylglycerol. UDP-glucose + 1,2-Diacyl-sn-glycerol <=> UDP + 3-D-Glucosyl-1,2-diacylglycerol (R02689, EC 2.4.1.315). Catalysed by processive 1,2-diacylglycerol beta-glucosyltransferase: LMT64_02130.
* 3-D-Glucosyl-1,2-diacylglycerol <=> Diglucosyldiacylglycerol. 3-D-Glucosyl-1,2-diacylglycerol + UDP-glucose <=> Diglucosyldiacylglycerol + UDP (R04377, EC 2.4.1.315). Catalysed by processive 1,2-diacylglycerol beta-glucosyltransferase: LMT64_02130.
* N-Acetyl-D-glucosamine 6-phosphate <=> D-Glucosamine 6-phosphate. N-Acetyl-D-glucosamine 6-phosphate + H2O <=> D-Glucosamine 6-phosphate + Acetate (R02059, EC 3.5.1.25). Catalysed by N-acetylglucosamine-6-phosphate deacetylase: nagA (LMT64_11070).
* Phytic acid <=> D-myo-Inositol 1,2,4,5,6-pentakisphosphate. Phytic acid + H2O <=> D-myo-Inositol 1,2,4,5,6-pentakisphosphate + Orthophosphate (R03371, EC 3.1.3.8). Catalysed by 3-phytase: LMT64_12320.
* Phosphatidylglycerophosphate <=> Phosphatidylglycerol. Phosphatidylglycerophosphate + H2O <=> Phosphatidylglycerol + Orthophosphate (R02029, EC 3.1.3.27). Catalysed by phosphatidylglycerophosphatase: LMT64_06115.
* D-Glucose 6-phosphate <=> D-Fructose 6-phosphate (R00771, EC 5.3.1.9). Catalysed by glucose-6-phosphate isomerase: pgi.
* L-Asparagine <=> L-Aspartate. L-Asparagine + H2O <=> L-Aspartate + Ammonia (R00485, EC 3.5.1.1). Catalysed by L-asparaginase: LMT64_10665.
* ITP <=> IMP. ITP + H2O <=> IMP + Diphosphate (R00720, EC 3.6.1.66). Catalysed by XTP/dITP diphosphohydrolase: rdgB.
* ITP <=> IDP. ATP + IDP <=> ADP + ITP (R00722, EC 2.7.4.6). Catalysed by nucleoside-diphosphate kinase: ndk.
* D-Ribose <=> D-Ribose 5-phosphate. ATP + D-Ribose <=> ADP + D-Ribose 5-phosphate (R01051, EC 2.7.1.15). Catalysed by ribokinase: LMT64_05290.
* ADP-ribose <=> D-Ribose 5-phosphate. ADP-ribose + H2O <=> AMP + D-Ribose 5-phosphate (R01054, EC 3.6.1.13, 3.6.1.-). Catalysed by ADP-ribose diphosphatase: LMT64_01205, LMT64_07750.
* O-Acetyl-L-homoserine <=> L-Homocysteine. O-Acetyl-L-homoserine + Hydrogen sulfide <=> L-Homocysteine + Acetate (R01287, EC 2.5.1.49). Catalysed by O-acetylhomoserine (thiol)-lyase: LMT64_01215, LMT64_11620.
* Acyl-[acyl-carrier protein] <=> trans-2,3-Dehydroacyl-[acyl-carrier protein]. Acyl-[acyl-carrier protein] + NADP+ <=> trans-2,3-Dehydroacyl-[acyl-carrier protein] + NADPH + H+ (R01404, EC 1.3.1.10). Catalysed by enoyl-[acyl-carrier protein] reductase I: LMT64_06125.
* Cob(I)alamin <=> Cobamide coenzyme. ATP + Cob(I)alamin <=> Triphosphate + Cobamide coenzyme (R01492, EC 2.5.1.17). Catalysed by cob(I)alamin adenosyltransferase: LMT64_04110; cob(I)alamin adenosyltransferase: cobO.
* Deoxycytidine <=> dCMP. dCMP + H2O <=> Deoxycytidine + Orthophosphate (R01664, EC 3.1.3.5). Catalysed by 5'-nucleotidase: LMT64_13815; 5'/3'-nucleotidase: surE.
* Butanoylphosphate <=> Butanoic acid. ATP + Butanoic acid <=> ADP + Butanoylphosphate (R01688, EC 2.7.2.7). Catalysed by butyrate kinase: LMT64_01585.
* Pyridoxal <=> Pyridoxine. Pyridoxine + NADP+ <=> Pyridoxal + NADPH + H+ (R01708, EC 1.1.1.65). Catalysed by pyridoxine 4-dehydrogenase: LMT64_06000.
* Pyridoxal <=> Pyridoxamine. Pyridoxamine + H2O + Oxygen <=> Pyridoxal + Ammonia + Hydrogen peroxide (R01710, EC 1.4.3.5). Catalysed by pyridoxamine 5'-phosphate oxidase: pdxH.
* Pyridoxal <=> Pyridoxine. Pyridoxine + Oxygen <=> Pyridoxal + Hydrogen peroxide (R01711, EC 1.4.3.5). Catalysed by pyridoxamine 5'-phosphate oxidase: pdxH.
* (R)-S-Lactoylglutathione <=> (R)-Lactate. (R)-S-Lactoylglutathione + H2O <=> Glutathione + (R)-Lactate (R01736, EC 3.1.2.6). Catalysed by hydroxyacylglutathione hydrolase: LMT64_06630, LMT64_06635, LMT64_09045.
* O-Acetyl-L-homoserine <=> L-Homoserine. Acetyl-CoA + L-Homoserine <=> CoA + O-Acetyl-L-homoserine (R01776, EC 2.3.1.31). Catalysed by homoserine O-acetyltransferase/O-succinyltransferase: LMT64_11615.
* O-Acetyl-L-homoserine <=> L-Homocysteine. O-Acetyl-L-homoserine + Thiosulfate + Thioredoxin + H+ <=> L-Homocysteine + Sulfite + Thioredoxin disulfide + Acetate (R02026). Catalysed by O-acetylhomoserine (thiol)-lyase: LMT64_01215, LMT64_11620.
* N-Methylhistamine <=> Methylimidazole acetaldehyde. N-Methylhistamine + H2O + Oxygen <=> Methylimidazole acetaldehyde + Ammonia + Hydrogen peroxide (R04674, EC 1.4.3.4). Catalysed by monoamine oxidase: LMT64_11460.
* D-Mannitol 1-phosphate <=> D-Fructose 6-phosphate. D-Mannitol 1-phosphate + NAD+ <=> D-Fructose 6-phosphate + NADH + H+ (R00758, EC 1.1.1.17). Catalysed by mannitol-1-phosphate 5-dehydrogenase: LMT64_08390.
* Nicotinamide-beta-riboside <=> Nicotinamide. Nicotinamide-beta-riboside + Orthophosphate <=> Nicotinamide + alpha-D-Ribose 1-phosphate (R02294, EC 2.4.2.1). Catalysed by purine-nucleoside phosphorylase: deoD.
* Nicotinamide-beta-riboside <=> Nicotinamide D-ribonucleotide. Nicotinamide D-ribonucleotide + H2O <=> Nicotinamide-beta-riboside + Orthophosphate (R02323, EC 3.1.3.5). Catalysed by 5'-nucleotidase: LMT64_13815; 5'/3'-nucleotidase: surE.
* Nicotinamide D-ribonucleotide <=> NAD+. NAD+ + H2O <=> AMP + Nicotinamide D-ribonucleotide (R00103, EC 3.6.1.22). Catalysed by NAD+ diphosphatase: nudC.
* Deoxycytidine <=> Deoxyuridine. Deoxycytidine + H2O <=> Deoxyuridine + Ammonia (R02485, EC 3.5.4.5). Catalysed by cytidine deaminase: cdd.
* Deoxyuridine <=> dUMP. ATP + Deoxyuridine <=> ADP + dUMP (R02099, EC 2.7.1.21). Catalysed by thymidine kinase: LMT64_12490.
* Deoxyuridine <=> dUMP. dUMP + H2O <=> Deoxyuridine + Orthophosphate (R02102, EC 3.1.3.5). Catalysed by 5'-nucleotidase: LMT64_13815; 5'/3'-nucleotidase: surE.
* Deoxyuridine <=> Uracil. Deoxyuridine + Orthophosphate <=> Uracil + 2-Deoxy-D-ribose 1-phosphate (R02484, EC 2.4.2.2, 2.4.2.1). Catalysed by pyrimidine-nucleoside phosphorylase: LMT64_06735; purine-nucleoside phosphorylase: deoD.
* (R)-S-Lactoylglutathione <=> Methylglyoxal. (R)-S-Lactoylglutathione <=> Glutathione + Methylglyoxal (R02530, EC 4.4.1.5). Catalysed by lactoylglutathione lyase: LMT64_04785.
* Mannitol <=> D-Mannitol 1-phosphate. Protein N(pi)-phospho-L-histidine + Mannitol <=> Protein histidine + D-Mannitol 1-phosphate (R02704, EC 2.7.1.197). Catalysed by mannitol PTS system EIICBA or EIICB component: LMT64_08385.
* beta-D-Fructose 6-phosphate <=> alpha-D-Glucose 6-phosphate. alpha-D-Glucose 6-phosphate <=> beta-D-Fructose 6-phosphate (R02740, EC 5.3.1.9). Catalysed by glucose-6-phosphate isomerase: pgi.
* 2-Deoxy-D-ribose 1-phosphate <=> 2-Deoxy-D-ribose 5-phosphate (R02749, EC 5.4.2.7). Catalysed by phosphopentomutase: LMT64_08255.
* 2-Deoxy-D-ribose 5-phosphate <=> D-Glyceraldehyde 3-phosphate. 2-Deoxy-D-ribose 5-phosphate <=> D-Glyceraldehyde 3-phosphate + Acetaldehyde (R01066, EC 4.1.2.4). Catalysed by deoxyribose-phosphate aldolase: deoC (LMT64_02935).
* 2-Deoxy-D-ribose 5-phosphate <=> Deoxyribose. 2-Deoxy-D-ribose 5-phosphate + ADP <=> Deoxyribose + ATP (R02750, EC 2.7.1.15). Catalysed by ribokinase: LMT64_05290.
* 3-Oxoacyl-[acyl-carrier protein] <=> (3R)-3-Hydroxyacyl-[acyl-carrier protein]. (3R)-3-Hydroxyacyl-[acyl-carrier protein] + NADP+ <=> 3-Oxoacyl-[acyl-carrier protein] + NADPH + H+ (R02767, EC 1.1.1.100). Catalysed by 3-oxoacyl-[acyl-carrier protein] reductase: LMT64_03530, fabG.
* (3R)-3-Hydroxyacyl-[acyl-carrier protein] <=> trans-2,3-Dehydroacyl-[acyl-carrier protein]. (3R)-3-Hydroxyacyl-[acyl-carrier protein] <=> trans-2,3-Dehydroacyl-[acyl-carrier protein] + H2O (R10208, EC 4.2.1.59). Catalysed by 3-hydroxyacyl-[acyl-carrier-protein] dehydratase: fabZ.
* UDP-N-acetylmuramoyl-L-alanine <=> UDP-N-acetylmuramoyl-L-alanyl-D-glutamate. ATP + UDP-N-acetylmuramoyl-L-alanine + D-Glutamate <=> ADP + Orthophosphate + UDP-N-acetylmuramoyl-L-alanyl-D-glutamate (R02783, EC 6.3.2.9). Catalysed by UDP-N-acetylmuramoylalanine--D-glutamate ligase: murD (LMT64_05715).
* UDP-N-acetylmuramoyl-L-alanyl-gamma-D-glutamyl-L-lysine <=> UDPMurNAc(oyl-L-Ala-D-gamma-Glu-L-Lys-D-Ala-D-Ala). ATP + UDP-N-acetylmuramoyl-L-alanyl-gamma-D-glutamyl-L-lysine + D-Alanyl-D-alanine <=> ADP + Orthophosphate + UDPMurNAc(oyl-L-Ala-D-gamma-Glu-L-Lys-D-Ala-D-Ala) (R04573, EC 6.3.2.10). Catalysed by UDP-N-acetylmuramoyl-tripeptide--D-alanyl-D-alanine ligase: murF.
* UDPMurNAc(oyl-L-Ala-D-gamma-Glu-L-Lys-D-Ala-D-Ala) <=> MurAc(oyl-L-Ala-D-gamma-Glu-L-Lys-D-Ala-D-Ala)-diphospho-undecaprenol. UDPMurNAc(oyl-L-Ala-D-gamma-Glu-L-Lys-D-Ala-D-Ala) + di-trans,poly-cis-Undecaprenyl phosphate <=> UMP + MurAc(oyl-L-Ala-D-gamma-Glu-L-Lys-D-Ala-D-Ala)-diphospho-undecaprenol (R05629, EC 2.7.8.13). Catalysed by phospho-N-acetylmuramoyl-pentapeptide-transferase: mraY.
* MurAc(oyl-L-Ala-D-gamma-Glu-L-Lys-D-Ala-D-Ala)-diphospho-undecaprenol <=> Undecaprenyl-diphospho-N-acetylmuramoyl-(N-acetylglucosamine)-L-alanyl-gamma-D-glutamyl-L-lysyl-D-alanyl-D-alanine. MurAc(oyl-L-Ala-D-gamma-Glu-L-Lys-D-Ala-D-Ala)-diphospho-undecaprenol + UDP-N-acetyl-alpha-D-glucosamine <=> Undecaprenyl-diphospho-N-acetylmuramoyl-(N-acetylglucosamine)-L-alanyl-gamma-D-glutamyl-L-lysyl-D-alanyl-D-alanine + UDP (R05662, EC 2.4.1.227). Catalysed by UDP-N-acetylglucosamine--N-acetylmuramyl-(pentapeptide) pyrophosphoryl-undecaprenol N-acetylglucosamine transferase: murG.
* XTP <=> Xanthosine 5'-phosphate. XTP + H2O <=> Xanthosine 5'-phosphate + Diphosphate (R02720, EC 3.6.1.66). Catalysed by XTP/dITP diphosphohydrolase: rdgB.
* 5-Hydroxyindoleacetaldehyde <=> Serotonin. Serotonin + H2O + Oxygen <=> 5-Hydroxyindoleacetaldehyde + Ammonia + Hydrogen peroxide (R02908, EC 1.4.3.4). Catalysed by monoamine oxidase: LMT64_11460.
* Pantetheine <=> Pantetheine 4'-phosphate. ATP + Pantetheine <=> ADP + Pantetheine 4'-phosphate (R02971, EC 2.7.1.33). Catalysed by type III pantothenate kinase: LMT64_06255.
* 3-Mercaptolactate <=> Mercaptopyruvate. 3-Mercaptolactate + NAD+ <=> Mercaptopyruvate + NADH + H+ (R03104, EC 1.1.1.27). Catalysed by L-lactate dehydrogenase: LMT64_09955.
* UDP-N-acetylmuramoyl-L-alanine <=> UDP-N-acetylmuramate. ATP + UDP-N-acetylmuramate + L-Alanine <=> ADP + Orthophosphate + UDP-N-acetylmuramoyl-L-alanine (R03193, EC 6.3.2.8). Catalysed by UDP-N-acetylmuramate--alanine ligase: murC (LMT64_08365).
* 3-Hydroxyphenylacetate <=> 3,4-Dihydroxyphenylacetate. 3-Hydroxyphenylacetate + Oxygen + NADH + H+ <=> 3,4-Dihydroxyphenylacetate + NAD+ + H2O (R03299, EC 1.14.14.9). Catalysed by 4-hydroxyphenylacetate 3-monooxygenase: hpaB.
* 2-Carboxy-2,5-dihydro-5-oxofuran-2-acetate <=> 2-Oxo-2,3-dihydrofuran-5-acetate. 2-Carboxy-2,5-dihydro-5-oxofuran-2-acetate <=> 2-Oxo-2,3-dihydrofuran-5-acetate + CO2 (R03470, EC 4.1.1.44). Catalysed by 4-carboxymuconolactone decarboxylase: LMT64_05390.
* 2',3'-Cyclic AMP <=> 3'-AMP. 2',3'-Cyclic AMP + H2O <=> 3'-AMP (R03537, EC 3.1.4.16). Catalysed by 2',3'-cyclic-nucleotide 2'-phosphodiesterase / 3'-nucleotidase: LMT64_12390; 2',3'-cyclic-nucleotide 2'-phosphodiesterase / phosphoenolpyruvate phosphatase: LMT64_02720.
* 3'-AMP <=> Adenosine. 3'-AMP + H2O <=> Adenosine + Orthophosphate (R01562, EC 3.1.3.6). Catalysed by 2',3'-cyclic-nucleotide 2'-phosphodiesterase / 3'-nucleotidase: LMT64_12390; 5'/3'-nucleotidase: surE.
* 2',3'-Cyclic UMP <=> 3'-UMP. 2',3'-Cyclic UMP + H2O <=> 3'-UMP (R03538, EC 3.1.4.16). Catalysed by 2',3'-cyclic-nucleotide 2'-phosphodiesterase / 3'-nucleotidase: LMT64_12390; 2',3'-cyclic-nucleotide 2'-phosphodiesterase / phosphoenolpyruvate phosphatase: LMT64_02720.
* 3'-UMP <=> Uridine. 3'-UMP + H2O <=> Uridine + Orthophosphate (R01877, EC 3.1.3.6). Catalysed by 2',3'-cyclic-nucleotide 2'-phosphodiesterase / 3'-nucleotidase: LMT64_12390; 5'/3'-nucleotidase: surE.
* Carbamate <=> Carbamoyl phosphate. ATP + Carbamate <=> ADP + Carbamoyl phosphate (R01395, EC 6.3.5.5). Catalysed by carbamoyl-phosphate synthase large subunit: carB; carbamoyl-phosphate synthase small subunit: carA.
* Glutaminyl-tRNA <=> L-Glutamine. ATP + L-Glutamine + tRNA(Gln) <=> AMP + Diphosphate + Glutaminyl-tRNA (R03652, EC 6.1.1.18). Catalysed by glutaminyl-tRNA synthetase: LMT64_00070.
* Aminoacetone <=> Methylglyoxal. Aminoacetone + H2O + Oxygen <=> Methylglyoxal + Ammonia + Hydrogen peroxide (R02529, EC 1.4.3.4). Catalysed by monoamine oxidase: LMT64_11460.
* Glutaminyl-tRNA <=> L-Glutamyl-tRNA(Gln). Glutaminyl-tRNA + L-Glutamate + Orthophosphate + ADP <=> L-Glutamyl-tRNA(Gln) + L-Glutamine + ATP + H2O (R03905, EC 6.3.5.7). Catalysed by aspartyl-tRNA(Asn)/glutamyl-tRNA(Gln) amidotransferase subunit A: gatA (LMT64_00640); aspartyl-tRNA(Asn)/glutamyl-tRNA(Gln) amidotransferase subunit B: gatB (LMT64_02755); aspartyl-tRNA(Asn)/glutamyl-tRNA(Gln) amidotransferase subunit C: gatC (LMT64_00920).
* 2',3'-Cyclic CMP <=> 3'-CMP. 2',3'-Cyclic CMP + H2O <=> 3'-CMP (R03929, EC 3.1.4.16). Catalysed by 2',3'-cyclic-nucleotide 2'-phosphodiesterase / 3'-nucleotidase: LMT64_12390; 2',3'-cyclic-nucleotide 2'-phosphodiesterase / phosphoenolpyruvate phosphatase: LMT64_02720.
* 3'-CMP <=> Cytidine. 3'-CMP + H2O <=> Cytidine + Orthophosphate (R02370, EC 3.1.3.6). Catalysed by 2',3'-cyclic-nucleotide 2'-phosphodiesterase / 3'-nucleotidase: LMT64_12390; 5'/3'-nucleotidase: surE.
* 2-Methylbut-2-enoyl-CoA <=> (S)-2-Methylbutanoyl-CoA. (S)-2-Methylbutanoyl-CoA + Acceptor <=> 2-Methylbut-2-enoyl-CoA + Reduced acceptor (R03172, EC 1.3.8.7). Catalysed by acyl-CoA dehydrogenase: LMT64_05095.
* Phenylpropanoate <=> cis-3-(Carboxy-ethyl)-3,5-cyclo-hexadiene-1,2-diol. Phenylpropanoate + Oxygen + NADH + H+ <=> cis-3-(Carboxy-ethyl)-3,5-cyclo-hexadiene-1,2-diol + NAD+ (R06782, EC 1.14.12.19). Catalysed by 3-phenylpropionate/trans-cinnamate dioxygenase ferredoxin component: LMT64_02410.
* 5-Hydroxykynurenamine <=> 4,6-Dihydroxyquinoline. 5-Hydroxykynurenamine + H2O + Oxygen <=> 4,6-Dihydroxyquinoline + Ammonia + Hydrogen peroxide + H2O (R04908, EC 1.4.3.4). Catalysed by monoamine oxidase: LMT64_11460.
* L-Selenocystathionine <=> Selenohomocysteine. L-Selenocystathionine + H2O <=> Selenohomocysteine + Ammonia + Pyruvate (R04941, EC 4.4.1.13). Catalysed by cysteine-S-conjugate beta-lyase: LMT64_04180.
* Selenohomocysteine <=> L-Selenomethionine. Selenohomocysteine + 5-Methyltetrahydropteroyltri-L-glutamate <=> L-Selenomethionine + Tetrahydropteroyltri-L-glutamate (R09365, EC 2.1.1.13). Catalysed by 5-methyltetrahydrofolate--homocysteine methyltransferase: metH.
* L-Selenomethionine <=> Selenomethionyl-tRNA(Met). ATP + L-Selenomethionine + tRNA(Met) <=> AMP + Diphosphate + Selenomethionyl-tRNA(Met) (R04773, EC 6.1.1.10). Catalysed by methionyl-tRNA synthetase: metG (LMT64_05765).
* 2',3'-Cyclic GMP <=> Guanosine 3'-phosphate. 2',3'-Cyclic GMP + H2O <=> Guanosine 3'-phosphate (R05135, EC 3.1.4.16). Catalysed by 2',3'-cyclic-nucleotide 2'-phosphodiesterase / 3'-nucleotidase: LMT64_12390; 2',3'-cyclic-nucleotide 2'-phosphodiesterase / phosphoenolpyruvate phosphatase: LMT64_02720.
* Guanosine 3'-phosphate <=> Guanosine. Guanosine 3'-phosphate + H2O <=> Guanosine + Orthophosphate (R02148, EC 3.1.3.6). Catalysed by 2',3'-cyclic-nucleotide 2'-phosphodiesterase / 3'-nucleotidase: LMT64_12390; 5'/3'-nucleotidase: surE.
* Chloroacetic acid <=> Glycolate. Chloroacetic acid + H2O <=> Glycolate + Hydrochloric acid (R05287, EC 3.8.1.3). Catalysed by haloacetate dehalogenase: LMT64_05045.
* 4-Chlorocatechol <=> 5-Chloro-2-hydroxymuconic semialdehyde. 4-Chlorocatechol + Oxygen <=> 5-Chloro-2-hydroxymuconic semialdehyde (R05406, EC 1.13.11.2). Catalysed by catechol 2,3-dioxygenase: LMT64_03085.
* (R)-Lipoate <=> Lipoyl-AMP. ATP + (R)-Lipoate <=> Diphosphate + Lipoyl-AMP (R07770, EC 6.3.1.20). Catalysed by lipoate---protein ligase: LMT64_01355.
* Linamarin <=> Acetone cyanohydrin. Linamarin + H2O <=> Acetone cyanohydrin + beta-D-Glucose (R10040, EC 3.2.1.21). Catalysed by beta-glucosidase: LMT64_11650.
* (S)-2-Aminobutanoate <=> 2-Oxobutanoate. (S)-2-Aminobutanoate + 2-Oxoglutarate <=> 2-Oxobutanoate + L-Glutamate (R10991, EC 2.6.1.42). Catalysed by branched-chain amino acid aminotransferase: LMT64_01210.
* (R)-Lipoate <=> Enzyme N6-(lipoyl)lysine. ATP + (R)-Lipoate + [Lipoyl-carrier protein]-L-lysine <=> Protein N6-(lipoyl)lysine + AMP + Diphosphate (R11143, EC 6.3.1.20). Catalysed by lipoate---protein ligase: LMT64_01355.
* Acyl-[acyl-carrier protein] <=> Acyl phosphate. Acyl-[acyl-carrier protein] + Orthophosphate <=> Acyl phosphate + Acyl-carrier protein (R12240, EC 2.3.1.274). Catalysed by phosphate acyltransferase: plsX (LMT64_00555).
* (R)-Lipoate <=> Lipoylprotein. ATP + (R)-Lipoate + Glycine cleavage system H <=> Lipoylprotein + AMP + Diphosphate (R12433, EC 6.3.1.20). Catalysed by lipoate---protein ligase: LMT64_01355.
* Dihydrolipoate <=> Dihydrolipoyl-AMP. ATP + Dihydrolipoate <=> Dihydrolipoyl-AMP + Diphosphate (R12434). Catalysed by lipoate---protein ligase: LMT64_01355.
* Daidzin <=> Daidzein. Daidzin + H2O <=> Daidzein + beta-D-Glucose (R13051, EC 3.2.1.21). Catalysed by beta-glucosidase: LMT64_11650.
* Acyl-[acyl-carrier protein] + Malonyl-[acyl-carrier protein] <=> 3-Oxoacyl-[acyl-carrier protein] + CO2 + Acyl-carrier protein (R02768, EC 2.3.1.179). Catalysed by 3-oxoacyl-[acyl-carrier-protein] synthase II: fabF.

## Other genes on the map
* LMT64_07980: V-type ATPase subunit [K02119]
* LMT64_07985: V-type ATP synthase subunit E [K02121]
* LMT64_07975: V-type ATP synthase subunit F [K02122]
* LMT64_07995: V-type ATP synthase subunit I [K02123]
* LMT64_07990: V-type ATP synthase subunit K [K02124]
* LMT64_10740: cbb3-type cytochrome c oxidase subunit I [K02274; EC 7.1.1.9]
* LMT64_08210: cytochrome c oxidase subunit II [K02275; EC 7.1.1.9]
* LMT64_10745: cytochrome c oxidase subunit II [K02275; EC 7.1.1.9]
* LMT64_04155: penicillin-binding protein 2 [K03587; EC 3.4.16.4]
* LMT64_03135: NAD(P)/FAD-dependent oxidoreductase [K03885; EC 1.6.5.9]
* LMT64_09590: D-alanyl-D-alanine carboxypeptidase [K07259; EC 3.4.16.4, 3.4.21.-]
* LMT64_08205: cbb3-type cytochrome c oxidase subunit I [K15408; EC 7.1.1.9]

## Modules complete in this genome
* Tryptophan biosynthesis, chorismate => tryptophan (M00023)
* Phenylalanine biosynthesis, chorismate => phenylpyruvate => phenylalanine (M00024)
* Tetrahydrofolate biosynthesis, GTP => THF (M00126)
* Histidine biosynthesis, PRPP => histidine (M00026)
* De novo purine biosynthesis, PRPP + glutamine => IMP (M00048)
* Adenine ribonucleotide biosynthesis, IMP => ADP,ATP (M00049)
* Guanine ribonucleotide biosynthesis, IMP => GDP,GTP (M00050)
* Pyrimidine ribonucleotide biosynthesis, UMP => UDP/UTP,CDP/CTP (M00052)
* Deoxyribonucleotide biosynthesis, ADP/GDP/CDP/UDP => dATP/dGTP/dCTP/dUTP (M00053)
* beta-Oxidation, acyl-CoA synthesis (M00086)
* C1-unit interconversion, prokaryotes (M00140)
* Succinate dehydrogenase, prokaryotes (M00149)
* Citrate cycle, first carbon oxidation, oxaloacetate => 2-oxoglutarate (M00010)
* Citrate cycle, second carbon oxidation, 2-oxoglutarate => oxaloacetate (M00011)
* Glycolysis, core module involving three-carbon compounds (M00002)
* Gluconeogenesis, oxaloacetate => fructose-6P (M00003)
* PRPP biosynthesis, ribose-5P => PRPP (M00005)
* Glycolysis (Embden-Meyerhof pathway), glucose => pyruvate (M00001)
* Pantothenate biosynthesis, valine/L-aspartate => pantothenate (M00119)
* Pentose phosphate pathway, non-oxidative phase, fructose-6P => ribose-5P (M00007)
* Citrate cycle (TCA cycle, Krebs cycle) (M00009)
* Threonine biosynthesis, aspartate => homoserine => threonine (M00018)
* Coenzyme A biosynthesis, pantothenate => CoA (M00120)
* Lycopene biosynthesis, geranylgeranyl-PP => lycopene (M00097)
* Cytochrome c oxidase, prokaryotes (M00155)
* Glycine cleavage system (M00621)
* Phosphate acetyltransferase-acetate kinase pathway, acetyl-CoA => acetate (M00579)
* Fatty acid biosynthesis, initiation (M00082)
* Fatty acid biosynthesis, elongation (M00083)
* CAM (Crassulacean acid metabolism), dark (M00168)
* Pyruvate oxidation, pyruvate => acetyl-CoA (M00307)
* Glycogen biosynthesis, glucose-1P => glycogen/starch (M00854)
* Lipoic acid biosynthesis, plants and bacteria, octanoyl-ACP => dihydrolipoyl-E2/H (M00881)
* Molybdenum cofactor biosynthesis, GTP => molybdenum cofactor (M00880)
* Pyrimidine deoxyribonucleotide biosynthesis, UDP => dTTP (M00938)
* Proline degradation, proline => glutamate (M00970)
* Proline metabolism (M00972)
* UDP-GlcNAc biosynthesis, prokaryotes, Fru-6P => UDP-GlcNAc (M00909)
* Adenine ribonucleotide degradation, AMP => Urate (M00958)
* Pyridoxal phosphate biosynthesis, R5P + glyceraldehyde-3P + glutamine => pyridoxal-P (M00916)
* Menaquinone biosynthesis, futalosine pathway (M00930)
* UDP-MurNAc biosynthesis, Fru-6P => UDP-MurNAc (M00995)
* PreQ1 biosynthesis, GTP => 7-Aminomethyl-7-deazaguanine (M00988)
* UDP-Galf biosynthesis, UDP-Glc => UDP-Galf (M01004)

## Related pathways
* Glycolysis / Gluconeogenesis; Citrate cycle (TCA cycle); Pentose phosphate pathway; Pentose and glucuronate interconversions; Fructose and mannose metabolism; Galactose metabolism; Ascorbate and aldarate metabolism; Fatty acid biosynthesis; Fatty acid degradation; Mycolic acid biosynthesis; Ubiquinone and other terpenoid-quinone biosynthesis; Oxidative phosphorylation; Arginine biosynthesis; Purine metabolism; Pyrimidine metabolism; Alanine, aspartate and glutamate metabolism; Glycine, serine and threonine metabolism; Monobactam biosynthesis; Cysteine and methionine metabolism; Valine, leucine and isoleucine degradation; Valine, leucine and isoleucine biosynthesis; Lysine biosynthesis; Lysine degradation; Penicillin and cephalosporin biosynthesis; Arginine and proline metabolism; Histidine metabolism; Tyrosine metabolism; Phenylalanine metabolism; Chlorocyclohexane and chlorobenzene degradation; Benzoate degradation; Tryptophan metabolism; Phenylalanine, tyrosine and tryptophan biosynthesis; Novobiocin biosynthesis; beta-Alanine metabolism; Taurine and hypotaurine metabolism; Selenocompound metabolism; Cyanoamino acid metabolism; D-Amino acid metabolism; Glutathione metabolism; Starch and sucrose metabolism; Amino sugar and nucleotide sugar metabolism; Streptomycin biosynthesis; O-Antigen nucleotide sugar biosynthesis; Exopolysaccharide biosynthesis; Peptidoglycan biosynthesis; Teichoic acid biosynthesis; Glycerolipid metabolism; Inositol phosphate metabolism; Glycerophospholipid metabolism; alpha-Linolenic acid metabolism; Pyruvate metabolism; Xylene degradation; Aminobenzoate degradation; Glyoxylate and dicarboxylate metabolism; Propanoate metabolism; Styrene degradation; Butanoate metabolism; One carbon pool by folate; Methane metabolism; Carbon fixation by Calvin cycle; Other carbon fixation pathways; Thiamine metabolism; Riboflavin metabolism; Vitamin B6 metabolism; Nicotinate and nicotinamide metabolism; Pantothenate and CoA biosynthesis; Biotin metabolism; Lipoic acid metabolism; Folate biosynthesis; Porphyrin metabolism; Terpenoid backbone biosynthesis; Carotenoid biosynthesis; Pinene, camphor and geraniol degradation; Nitrogen metabolism; Sulfur metabolism; Degradation of flavonoids; Biosynthesis of various plant secondary metabolites; Biosynthesis of siderophore group nonribosomal peptides
